# Biosynthesis of amino acids - Dehalococcoides mccartyi GT
KEGG pathway deg01230
Organism: Dehalococcoides mccartyi GT (Prokaryotes > Bacteria > Chloroflexota > Dehalococcoides)
The steps and any description are KEGG's general ones. This genome's genes are matched to them by orthology.
Class: Pathway map

[Valine/isoleucine biosynthesis, pyruvate => valine / 2-oxobutanoate => isoleucine (module M00019, complete in this genome)]
1) Pyruvate => (S)-2-Acetolactate. (S)-2-Acetolactate + CO2 <=> 2 Pyruvate (R00226, EC 2.2.1.6). Catalysed by acetolactate synthase I/II/III large subunit: DehalGT_0713; acetolactate synthase I/III small subunit: DehalGT_0712.
2) (S)-2-Acetolactate <=> 3-Hydroxy-3-methyl-2-oxobutanoic acid (R05071, EC 1.1.1.86). Catalysed by ketol-acid reductoisomerase: DehalGT_0711.
3) 3-Hydroxy-3-methyl-2-oxobutanoic acid => (R)-2,3-Dihydroxy-3-methylbutanoate. (R)-2,3-Dihydroxy-3-methylbutanoate + NADP+ <=> 3-Hydroxy-3-methyl-2-oxobutanoic acid + NADPH + H+ (R04440, EC 1.1.1.86). Catalysed by ketol-acid reductoisomerase: DehalGT_0711.
- Alternative to steps 2-3: (S)-2-Acetolactate => (R)-2,3-Dihydroxy-3-methylbutanoate. (R)-2,3-Dihydroxy-3-methylbutanoate + NADP+ <=> (S)-2-Acetolactate + NADPH + H+ (R04439, EC 1.1.1.86). Catalysed by ketol-acid reductoisomerase: DehalGT_0711.
4) (R)-2,3-Dihydroxy-3-methylbutanoate => 3-Methyl-2-oxobutanoic acid. (R)-2,3-Dihydroxy-3-methylbutanoate <=> 3-Methyl-2-oxobutanoic acid + H2O (R04441, EC 4.2.1.9). Catalysed by dihydroxy-acid dehydratase: DehalGT_0714.
5) 3-Methyl-2-oxobutanoic acid <=> L-Valine. L-Valine + 2-Oxoglutarate <=> 3-Methyl-2-oxobutanoic acid + L-Glutamate (R01214, EC 2.6.1.42). Catalysed by branched-chain amino acid aminotransferase: DehalGT_0009.
6) New starting compound: 2-Oxobutanoate => (S)-2-Aceto-2-hydroxybutanoate. Pyruvate + 2-Oxobutanoate <=> (S)-2-Aceto-2-hydroxybutanoate + CO2 (R08648, EC 2.2.1.6). Catalysed by acetolactate synthase I/II/III large subunit: DehalGT_0713; acetolactate synthase I/III small subunit: DehalGT_0712.
7) (S)-2-Aceto-2-hydroxybutanoate <=> (R)-3-Hydroxy-3-methyl-2-oxopentanoate (R05069, EC 1.1.1.86). Catalysed by ketol-acid reductoisomerase: DehalGT_0711.
8) (R)-3-Hydroxy-3-methyl-2-oxopentanoate => (R)-2,3-Dihydroxy-3-methylpentanoate. (R)-2,3-Dihydroxy-3-methylpentanoate + NADP+ <=> (R)-3-Hydroxy-3-methyl-2-oxopentanoate + NADPH + H+ (R05068, EC 1.1.1.86). Catalysed by ketol-acid reductoisomerase: DehalGT_0711.
9) (R)-2,3-Dihydroxy-3-methylpentanoate => (S)-3-Methyl-2-oxopentanoic acid. (R)-2,3-Dihydroxy-3-methylpentanoate <=> (S)-3-Methyl-2-oxopentanoic acid + H2O (R05070, EC 4.2.1.9). Catalysed by dihydroxy-acid dehydratase: DehalGT_0714.
10) (S)-3-Methyl-2-oxopentanoic acid <=> L-Isoleucine. L-Isoleucine + 2-Oxoglutarate <=> (S)-3-Methyl-2-oxopentanoic acid + L-Glutamate (R02199, EC 2.6.1.42). Catalysed by branched-chain amino acid aminotransferase: DehalGT_0009.

[Lysine biosynthesis, DAP aminotransferase pathway, aspartate => lysine (module M00527, complete in this genome)]
1) L-Aspartate => 4-Phospho-L-aspartate. ATP + L-Aspartate <=> ADP + 4-Phospho-L-aspartate (R00480, EC 2.7.2.4). Catalysed by aspartate kinase: DehalGT_1426.
2) 4-Phospho-L-aspartate => L-Aspartate 4-semialdehyde. L-Aspartate 4-semialdehyde + Orthophosphate + NADP+ <=> 4-Phospho-L-aspartate + NADPH + H+ (R02291, EC 1.2.1.11). Catalysed by aspartate-semialdehyde dehydrogenase: DehalGT_0816.
3) L-Aspartate 4-semialdehyde => (2S,4S)-4-Hydroxy-2,3,4,5-tetrahydrodipicolinate. L-Aspartate 4-semialdehyde + Pyruvate <=> (2S,4S)-4-Hydroxy-2,3,4,5-tetrahydrodipicolinate + H2O (R10147, EC 4.3.3.7). Catalysed by 4-hydroxy-tetrahydrodipicolinate synthase: DehalGT_0817.
4) (2S,4S)-4-Hydroxy-2,3,4,5-tetrahydrodipicolinate => 2,3,4,5-Tetrahydrodipicolinate. 2,3,4,5-Tetrahydrodipicolinate + NAD+ + H2O <=> (2S,4S)-4-Hydroxy-2,3,4,5-tetrahydrodipicolinate + NADH + H+ (R04198, EC 1.17.1.8). Catalysed by 4-hydroxy-tetrahydrodipicolinate reductase: DehalGT_0815. Alternatively: 2,3,4,5-Tetrahydrodipicolinate + NADP+ + H2O <=> (2S,4S)-4-Hydroxy-2,3,4,5-tetrahydrodipicolinate + NADPH + H+ (R04199, EC 1.17.1.8). Catalysed by 4-hydroxy-tetrahydrodipicolinate reductase: DehalGT_0815.
5) 2,3,4,5-Tetrahydrodipicolinate => LL-2,6-Diaminoheptanedioate. LL-2,6-Diaminoheptanedioate + 2-Oxoglutarate <=> 2,3,4,5-Tetrahydrodipicolinate + L-Glutamate + H2O (R07613, EC 2.6.1.83). Catalysed by LL-diaminopimelate aminotransferase: DehalGT_0630.
6) LL-2,6-Diaminoheptanedioate <=> meso-2,6-Diaminoheptanedioate (R02735, EC 5.1.1.7). Catalysed by diaminopimelate epimerase: DehalGT_0631.
7) meso-2,6-Diaminoheptanedioate => L-Lysine. meso-2,6-Diaminoheptanedioate <=> L-Lysine + CO2 (R00451, EC 4.1.1.20). Catalysed by diaminopimelate decarboxylase: DehalGT_0473.

[Tryptophan biosynthesis, chorismate => tryptophan (module M00023, complete in this genome)]
1) Chorismate => Anthranilate. Chorismate + Ammonia <=> Anthranilate + Pyruvate + H2O (R00985, EC 4.1.3.27). Catalysed by anthranilate synthase component I: DehalGT_1180; anthranilate synthase component II: DehalGT_1181. Alternatively: Chorismate + L-Glutamine <=> Anthranilate + Pyruvate + L-Glutamate (R00986, EC 4.1.3.27). Catalysed by anthranilate synthase component I: DehalGT_1180; anthranilate synthase component II: DehalGT_1181.
2) Anthranilate => N-(5-Phospho-D-ribosyl)anthranilate. N-(5-Phospho-D-ribosyl)anthranilate + Diphosphate <=> Anthranilate + 5-Phospho-alpha-D-ribose 1-diphosphate (R01073, EC 2.4.2.18). Catalysed by anthranilate phosphoribosyltransferase: DehalGT_0154, DehalGT_1182.
3) N-(5-Phospho-D-ribosyl)anthranilate <=> 1-(2-Carboxyphenylamino)-1-deoxy-D-ribulose 5-phosphate (R03509, EC 5.3.1.24). Catalysed by phosphoribosylanthranilate isomerase: DehalGT_1184.
4) 1-(2-Carboxyphenylamino)-1-deoxy-D-ribulose 5-phosphate => Indoleglycerol phosphate. 1-(2-Carboxyphenylamino)-1-deoxy-D-ribulose 5-phosphate <=> Indoleglycerol phosphate + CO2 + H2O (R03508, EC 4.1.1.48). Catalysed by indole-3-glycerol phosphate synthase: DehalGT_1183.
5) Indoleglycerol phosphate => L-Tryptophan. L-Serine + Indoleglycerol phosphate <=> L-Tryptophan + D-Glyceraldehyde 3-phosphate + H2O (R02722, EC 4.2.1.20). Catalysed by tryptophan synthase alpha chain: DehalGT_1187; tryptophan synthase beta chain: DehalGT_1186; tryptophan synthase beta chain: DehalGT_0871.

[Ornithine biosynthesis, glutamate => ornithine (module M00028, complete in this genome)]
1) L-Glutamate => N-Acetyl-L-glutamate. Acetyl-CoA + L-Glutamate <=> CoA + N-Acetyl-L-glutamate (R00259, EC 2.3.1.1). Catalysed by amino-acid N-acetyltransferase: DehalGT_0398; glutamate N-acetyltransferase / amino-acid N-acetyltransferase: DehalGT_0993.
2) N-Acetyl-L-glutamate => N-Acetyl-L-glutamate 5-phosphate. ATP + N-Acetyl-L-glutamate <=> ADP + N-Acetyl-L-glutamate 5-phosphate (R02649, EC 2.7.2.8). Catalysed by acetylglutamate kinase: DehalGT_0994.
3) N-Acetyl-L-glutamate 5-phosphate => N-Acetyl-L-glutamate 5-semialdehyde. N-Acetyl-L-glutamate 5-semialdehyde + Orthophosphate + NADP+ <=> N-Acetyl-L-glutamate 5-phosphate + NADPH + H+ (R03443, EC 1.2.1.38). Catalysed by N-acetyl-gamma-glutamyl-phosphate reductase: DehalGT_1419.
4) N-Acetyl-L-glutamate 5-semialdehyde => N-Acetylornithine. N-Acetylornithine + 2-Oxoglutarate <=> N-Acetyl-L-glutamate 5-semialdehyde + L-Glutamate (R02283, EC 2.6.1.11). Catalysed by acetylornithine/N-succinyldiaminopimelate aminotransferase: DehalGT_0995.
5) N-Acetylornithine => L-Ornithine. N-Acetylornithine + L-Glutamate <=> L-Ornithine + N-Acetyl-L-glutamate (R02282, EC 2.3.1.35). Catalysed by glutamate N-acetyltransferase / amino-acid N-acetyltransferase: DehalGT_0993.

[Pentose phosphate pathway, non-oxidative phase, fructose-6P => ribose-5P (module M00007, complete in this genome)]
1) D-Fructose 6-phosphate + D-Glyceraldehyde 3-phosphate <=> D-Erythrose 4-phosphate + D-Xylulose 5-phosphate (R01067, EC 2.2.1.1). Catalysed by transketolase: DehalGT_0578.
2) D-Erythrose 4-phosphate + D-Fructose 6-phosphate <=> Sedoheptulose 7-phosphate + D-Glyceraldehyde 3-phosphate. Sedoheptulose 7-phosphate + D-Glyceraldehyde 3-phosphate <=> D-Erythrose 4-phosphate + D-Fructose 6-phosphate (R08575, EC 2.2.1.2). Catalysed by transaldolase: DehalGT_1126.
3) Sedoheptulose 7-phosphate + D-Glyceraldehyde 3-phosphate <=> D-Ribose 5-phosphate + D-Xylulose 5-phosphate (R01641, EC 2.2.1.1). Catalysed by transketolase: DehalGT_0578.
4) D-Xylulose 5-phosphate <=> D-Ribulose 5-phosphate. D-Ribulose 5-phosphate <=> D-Xylulose 5-phosphate (R01529, EC 5.1.3.1). Catalysed by ribulose-phosphate 3-epimerase: DehalGT_0576.
5) D-Ribulose 5-phosphate <=> D-Ribose 5-phosphate. D-Ribose 5-phosphate <=> D-Ribulose 5-phosphate (R01056, EC 5.3.1.6). Catalysed by ribose 5-phosphate isomerase B: DehalGT_0577.

[Proline biosynthesis, glutamate => proline (module M00015, complete in this genome)]
1) L-Glutamate => L-Glutamyl 5-phosphate. ATP + L-Glutamate <=> ADP + L-Glutamyl 5-phosphate (R00239, EC 2.7.2.11). Catalysed by glutamate 5-kinase: DehalGT_1019.
2) L-Glutamyl 5-phosphate => L-Glutamate 5-semialdehyde. L-Glutamate 5-semialdehyde + Orthophosphate + NADP+ <=> L-Glutamyl 5-phosphate + NADPH + H+ (R03313, EC 1.2.1.41). Catalysed by glutamate-5-semialdehyde dehydrogenase: DehalGT_1025.
3) L-Glutamate 5-semialdehyde => (S)-1-Pyrroline-5-carboxylate. L-Glutamate 5-semialdehyde <=> (S)-1-Pyrroline-5-carboxylate + H2O (R03314). Non-enzymatic.
4) (S)-1-Pyrroline-5-carboxylate => L-Proline. L-Proline + NADP+ <=> (S)-1-Pyrroline-5-carboxylate + NADPH + H+ (R01251, EC 1.5.1.2). Catalysed by pyrroline-5-carboxylate reductase: DehalGT_0252.

[Arginine biosynthesis, ornithine => arginine (module M00844, complete in this genome)]
1) Carbamoyl phosphate + L-Ornithine => L-Citrulline. Carbamoyl phosphate + L-Ornithine <=> Orthophosphate + L-Citrulline (R01398, EC 2.1.3.3). Catalysed by ornithine carbamoyltransferase: DehalGT_1112.
2) L-Citrulline + L-Aspartate => N-(L-Arginino)succinate. ATP + L-Citrulline + L-Aspartate <=> AMP + Diphosphate + N-(L-Arginino)succinate (R01954, EC 6.3.4.5). Catalysed by argininosuccinate synthase: DehalGT_0997.
3) N-(L-Arginino)succinate => L-Arginine + Fumarate. N-(L-Arginino)succinate <=> Fumarate + L-Arginine (R01086, EC 4.3.2.1). Catalysed by argininosuccinate lyase: DehalGT_0998.

[Cysteine biosynthesis, serine => cysteine (module M00021, complete in this genome)]
1) L-Serine => O-Acetyl-L-serine. L-Serine + Acetyl-CoA <=> O-Acetyl-L-serine + CoA (R00586, EC 2.3.1.30). Catalysed by serine O-acetyltransferase: DehalGT_1383.
2) O-Acetyl-L-serine + Hydrogen sulfide => L-Cysteine. O-Acetyl-L-serine + Hydrogen sulfide <=> L-Cysteine + Acetate (R00897, EC 2.5.1.47). Catalysed by cysteine synthase: DehalGT_0918.

[Shikimate pathway, phosphoenolpyruvate + erythrose-4P => chorismate (module M00022, partly present)]
1) Phosphoenolpyruvate + D-Erythrose 4-phosphate => 2-Dehydro-3-deoxy-D-arabino-heptonate 7-phosphate. Phosphoenolpyruvate + D-Erythrose 4-phosphate + H2O <=> 2-Dehydro-3-deoxy-D-arabino-heptonate 7-phosphate + Orthophosphate (R01826, EC 2.5.1.54). Catalysed by 3-deoxy-7-phosphoheptulonate synthase: DehalGT_0409, DehalGT_1185.
2) 2-Dehydro-3-deoxy-D-arabino-heptonate 7-phosphate => 3-Dehydroquinate. 2-Dehydro-3-deoxy-D-arabino-heptonate 7-phosphate <=> 3-Dehydroquinate + Orthophosphate (R03083, EC 4.2.3.4). Catalysed by 3-dehydroquinate synthase: DehalGT_0343, DehalGT_0408.
3) 3-Dehydroquinate => 3-Dehydroshikimate. 3-Dehydroquinate <=> 3-Dehydroshikimate + H2O (R03084, EC 4.2.1.10). Catalysed by 3-dehydroquinate dehydratase I: DehalGT_0407.
4) 3-Dehydroshikimate => Shikimate. Reaction R02413. No gene is listed for this step.
5) Shikimate => Shikimate 3-phosphate. ATP + Shikimate <=> ADP + Shikimate 3-phosphate (R02412, EC 2.7.1.71). Catalysed by shikimate kinase: DehalGT_0405.
6) Shikimate 3-phosphate => 5-O-(1-Carboxyvinyl)-3-phosphoshikimate. Phosphoenolpyruvate + Shikimate 3-phosphate <=> Orthophosphate + 5-O-(1-Carboxyvinyl)-3-phosphoshikimate (R03460, EC 2.5.1.19). Catalysed by 3-phosphoshikimate 1-carboxyvinyltransferase: DehalGT_0404.
7) 5-O-(1-Carboxyvinyl)-3-phosphoshikimate => Chorismate. 5-O-(1-Carboxyvinyl)-3-phosphoshikimate <=> Chorismate + Orthophosphate (R01714, EC 4.2.3.5). Catalysed by chorismate synthase: DehalGT_0403.

[Histidine biosynthesis, PRPP => histidine (module M00026, partly present)]
1) 5-Phospho-alpha-D-ribose 1-diphosphate => 1-(5-Phospho-D-ribosyl)-ATP. 1-(5-Phospho-D-ribosyl)-ATP + Diphosphate <=> ATP + 5-Phospho-alpha-D-ribose 1-diphosphate (R01071, EC 2.4.2.17). Catalysed by ATP phosphoribosyltransferase: DehalGT_0725.
2) 1-(5-Phospho-D-ribosyl)-ATP => Phosphoribosyl-AMP. Reaction R04035. No gene is listed for this step.
3) Phosphoribosyl-AMP => 5-(5-Phospho-D-ribosylaminoformimino)-1-(5-phosphoribosyl)-imidazole-4-carboxamide. Phosphoribosyl-AMP + H2O <=> 5-(5-Phospho-D-ribosylaminoformimino)-1-(5-phosphoribosyl)-imidazole-4-carboxamide (R04037, EC 3.5.4.19). Catalysed by phosphoribosyl-AMP cyclohydrolase: DehalGT_1065.
4) 5-(5-Phospho-D-ribosylaminoformimino)-1-(5-phosphoribosyl)-imidazole-4-carboxamide <=> N-(5'-Phospho-D-1'-ribulosylformimino)-5-amino-1-(5''-phospho-D-ribosyl)-4-imidazolecarboxamide (R04640, EC 5.3.1.16). Catalysed by phosphoribosylformimino-5-aminoimidazole carboxamide ribotide isomerase: DehalGT_1067.
5) N-(5'-Phospho-D-1'-ribulosylformimino)-5-amino-1-(5''-phospho-D-ribosyl)-4-imidazolecarboxamide => D-erythro-1-(Imidazol-4-yl)glycerol 3-phosphate. N-(5'-Phospho-D-1'-ribulosylformimino)-5-amino-1-(5''-phospho-D-ribosyl)-4-imidazolecarboxamide + L-Glutamine <=> D-erythro-1-(Imidazol-4-yl)glycerol 3-phosphate + 1-(5'-Phosphoribosyl)-5-amino-4-imidazolecarboxamide + L-Glutamate (R04558, EC 4.3.2.10). Catalysed by imidazole glycerol-phosphate synthase subunit HisF: DehalGT_0804, DehalGT_0912; imidazole glycerol-phosphate synthase subunit HisH: DehalGT_0915.
6) D-erythro-1-(Imidazol-4-yl)glycerol 3-phosphate => 3-(Imidazol-4-yl)-2-oxopropyl phosphate. D-erythro-1-(Imidazol-4-yl)glycerol 3-phosphate <=> 3-(Imidazol-4-yl)-2-oxopropyl phosphate + H2O (R03457, EC 4.2.1.19). Catalysed by imidazoleglycerol-phosphate dehydratase: DehalGT_0722.
7) 3-(Imidazol-4-yl)-2-oxopropyl phosphate => L-Histidinol phosphate. L-Histidinol phosphate + 2-Oxoglutarate <=> 3-(Imidazol-4-yl)-2-oxopropyl phosphate + L-Glutamate (R03243, EC 2.6.1.9). Catalysed by histidinol-phosphate aminotransferase: DehalGT_0587, DehalGT_0723.
8) L-Histidinol phosphate => L-Histidinol. Reaction R03013. No gene is listed for this step.
9) L-Histidinol => L-Histidinal. L-Histidinol + NAD+ <=> L-Histidinal + NADH + H+ (R03012, EC 1.1.1.23). Catalysed by histidinol dehydrogenase: DehalGT_0724.
10) L-Histidinal => L-Histidine. L-Histidinal + H2O + NAD+ <=> L-Histidine + NADH + H+ (R01163, EC 1.1.1.23). Catalysed by histidinol dehydrogenase: DehalGT_0724.

[Glycolysis, core module involving three-carbon compounds (module M00002, partly present)]
1) Glycerone phosphate <=> D-Glyceraldehyde 3-phosphate. D-Glyceraldehyde 3-phosphate <=> Glycerone phosphate (R01015, EC 5.3.1.1). Catalysed by triosephosphate isomerase (TIM): DehalGT_0633.
2) D-Glyceraldehyde 3-phosphate <=> 3-Phospho-D-glyceroyl phosphate. D-Glyceraldehyde 3-phosphate + Orthophosphate + NAD+ <=> 3-Phospho-D-glyceroyl phosphate + NADH + H+ (R01061, EC 1.2.1.12). Catalysed by glyceraldehyde 3-phosphate dehydrogenase (phosphorylating): DehalGT_0527.
3) 3-Phospho-D-glyceroyl phosphate <=> 3-Phospho-D-glycerate. ATP + 3-Phospho-D-glycerate <=> ADP + 3-Phospho-D-glyceroyl phosphate (R01512, EC 2.7.2.3). Catalysed by phosphoglycerate kinase: DehalGT_0635.
4) 3-Phospho-D-glycerate <=> 2-Phospho-D-glycerate. 2-Phospho-D-glycerate <=> 3-Phospho-D-glycerate (R01518, EC 5.4.2.12). Catalysed by 2,3-bisphosphoglycerate-independent phosphoglycerate mutase: DehalGT_0634, DehalGT_1428.
5) 2-Phospho-D-glycerate <=> Phosphoenolpyruvate. 2-Phospho-D-glycerate <=> Phosphoenolpyruvate + H2O (R00658, EC 4.2.1.11). Catalysed by enolase 1/2/3: DehalGT_0530.
6) Phosphoenolpyruvate => Pyruvate. Reaction R00200. No gene is listed for this step.

[Threonine biosynthesis, aspartate => homoserine => threonine (module M00018, partly present)]
1) L-Aspartate => 4-Phospho-L-aspartate. Reaction R00480 (DehalGT_1426), as in step 1 of module M00527.
2) 4-Phospho-L-aspartate => L-Aspartate 4-semialdehyde. Reaction R02291 (DehalGT_0816), as in step 2 of module M00527.
3) L-Aspartate 4-semialdehyde => L-Homoserine. L-Homoserine + NAD+ <=> L-Aspartate 4-semialdehyde + NADH + H+ (R01773, EC 1.1.1.3). Catalysed by homoserine dehydrogenase: DehalGT_0947. Alternatively: L-Homoserine + NADP+ <=> L-Aspartate 4-semialdehyde + NADPH + H+ (R01775, EC 1.1.1.3). Catalysed by homoserine dehydrogenase: DehalGT_0947.
4) L-Homoserine => O-Phospho-L-homoserine. Reaction R01771. No gene is listed for this step.
5) O-Phospho-L-homoserine => L-Threonine. O-Phospho-L-homoserine + H2O <=> L-Threonine + Orthophosphate (R01466, EC 4.2.3.1). Catalysed by threonine synthase: DehalGT_0946.

[Tyrosine biosynthesis, chorismate => HPP => tyrosine (module M00025, partly present)]
1) Chorismate <=> Prephenate (R01715, EC 5.4.99.5). Catalysed by chorismate mutase / prephenate dehydratase: DehalGT_0402.
2) Prephenate => 3-(4-Hydroxyphenyl)pyruvate. Prephenate + NAD+ <=> 3-(4-Hydroxyphenyl)pyruvate + CO2 + NADH + H+ (R01728, EC 1.3.1.12). Catalysed by prephenate dehydrogenase: DehalGT_0401.
3) 3-(4-Hydroxyphenyl)pyruvate => L-Tyrosine. L-Tyrosine + 2-Oxoglutarate <=> 3-(4-Hydroxyphenyl)pyruvate + L-Glutamate (R00734, EC 2.6.1.9). Catalysed by histidinol-phosphate aminotransferase: DehalGT_0587, DehalGT_0723.

[Isoleucine biosynthesis, pyruvate => 2-oxobutanoate (module M00535, partly present)]
1) Pyruvate => (R)-2-Methylmalate. Reaction R07399. No gene is listed for this step.
2) (R)-2-Methylmalate => 2-Methylmaleate. (R)-2-Methylmalate <=> 2-Methylmaleate + H2O (R03896, EC 4.2.1.35). Catalysed by 3-isopropylmalate/(R)-2-methylmalate dehydratase large subunit: DehalGT_0389, DehalGT_0708; 3-isopropylmalate/(R)-2-methylmalate dehydratase small subunit: DehalGT_0390, DehalGT_0707.
3) 2-Methylmaleate => D-erythro-3-Methylmalate. 2-Methylmaleate + H2O <=> D-erythro-3-Methylmalate (R03898, EC 4.2.1.35). Catalysed by 3-isopropylmalate/(R)-2-methylmalate dehydratase large subunit: DehalGT_0389, DehalGT_0708; 3-isopropylmalate/(R)-2-methylmalate dehydratase small subunit: DehalGT_0390, DehalGT_0707.
4) D-erythro-3-Methylmalate => 2-Oxobutanoate. 2-Oxobutanoate + CO2 + NADH + H+ <=> D-erythro-3-Methylmalate + NAD+ (R00994, EC 1.1.1.85). Catalysed by 3-isopropylmalate dehydrogenase: DehalGT_0706.

[Citrate cycle, first carbon oxidation, oxaloacetate => 2-oxoglutarate (module M00010, partly present)]
1) Oxaloacetate + Acetyl-CoA => Citrate. Citrate + CoA <=> Acetyl-CoA + H2O + Oxaloacetate (R00351, EC 2.3.3.3). Catalysed by citrate (Re)-synthase: DehalGT_1408.
2) Citrate => Isocitrate. Reaction R01325 then R01900 or R01324. No gene is listed for this step.
3) Isocitrate => 2-Oxoglutarate. Isocitrate + NAD+ <=> 2-Oxoglutarate + CO2 + NADH + H+ (R00709, EC 1.1.1.41). Catalysed by isocitrate dehydrogenase (NAD+): DehalGT_0391.

[Further reactions]
- N-Succinyl-2-L-amino-6-oxoheptanedioate => N-Succinyl-LL-2,6-diaminoheptanedioate. N-Succinyl-LL-2,6-diaminoheptanedioate + 2-Oxoglutarate <=> N-Succinyl-2-L-amino-6-oxoheptanedioate + L-Glutamate (R04475, EC 2.6.1.17). Catalysed by acetylornithine/N-succinyldiaminopimelate aminotransferase: DehalGT_0995.
- L-Methionine => S-Adenosyl-L-methionine. Orthophosphate + Diphosphate + S-Adenosyl-L-methionine <=> ATP + L-Methionine + H2O (R00177, EC 2.5.1.6). Catalysed by S-adenosylmethionine synthetase: DehalGT_0451.
- D-Fructose 1,6-bisphosphate <=> D-Glyceraldehyde 3-phosphate. D-Fructose 1,6-bisphosphate <=> Glycerone phosphate + D-Glyceraldehyde 3-phosphate (R01068, EC 4.1.2.13). Catalysed by fructose 1,6-bisphosphate aldolase/phosphatase: DehalGT_0965.
- 3-Phospho-D-glycerate <=> 3-Phosphonooxypyruvate. 3-Phospho-D-glycerate + NAD+ <=> 3-Phosphonooxypyruvate + NADH + H+ (R01513, EC 1.1.1.95). Catalysed by D-3-phosphoglycerate dehydrogenase / 2-oxoglutarate reductase: DehalGT_0536.
- Prephenate => Phenylpyruvate. Prephenate <=> Phenylpyruvate + H2O + CO2 (R01373, EC 4.2.1.51). Catalysed by prephenate dehydratase: DehalGT_1354; chorismate mutase / prephenate dehydratase: DehalGT_0402.
- Phenylpyruvate => L-Phenylalanine. L-Phenylalanine + 2-Oxoglutarate <=> Phenylpyruvate + L-Glutamate (R00694, EC 2.6.1.9). Catalysed by histidinol-phosphate aminotransferase: DehalGT_0587, DehalGT_0723.
- L-Arogenate => L-Phenylalanine. L-Arogenate <=> L-Phenylalanine + H2O + CO2 (R00691, EC 4.2.1.51). Catalysed by prephenate dehydratase: DehalGT_1354; chorismate mutase / prephenate dehydratase: DehalGT_0402.
- D-Ribose 5-phosphate => 5-Phospho-alpha-D-ribose 1-diphosphate. ATP + D-Ribose 5-phosphate <=> AMP + 5-Phospho-alpha-D-ribose 1-diphosphate (R01049, EC 2.7.6.1). Catalysed by ribose-phosphate pyrophosphokinase: DehalGT_0376.
- Pyruvate => Oxaloacetate. ATP + Pyruvate + HCO3- <=> ADP + Orthophosphate + Oxaloacetate (R00344, EC 6.4.1.1). Catalysed by pyruvate carboxylase subunit A: DehalGT_0150; pyruvate carboxylase subunit B: DehalGT_0149.
- 3-Methyl-2-oxobutanoic acid => alpha-Isopropylmalate. alpha-Isopropylmalate + CoA <=> Acetyl-CoA + 3-Methyl-2-oxobutanoic acid + H2O (R01213, EC 2.3.3.13). Catalysed by 2-isopropylmalate synthase: DehalGT_0705, DehalGT_0710.
- alpha-Isopropylmalate => (2R,3S)-3-Isopropylmalate. (2R,3S)-3-Isopropylmalate <=> alpha-Isopropylmalate (R10170, EC 4.2.1.33). Catalysed by 3-isopropylmalate/(R)-2-methylmalate dehydratase large subunit: DehalGT_0389, DehalGT_0708; 3-isopropylmalate/(R)-2-methylmalate dehydratase small subunit: DehalGT_0390, DehalGT_0707.
- (2R,3S)-3-Isopropylmalate => 4-Methyl-2-oxopentanoate. (2R,3S)-3-Isopropylmalate + NAD+ <=> 4-Methyl-2-oxopentanoate + CO2 + NADH + H+ (R10052, EC 1.1.1.85). Catalysed by 3-isopropylmalate dehydrogenase: DehalGT_0706.
- L-Glutamate => L-Glutamine. ATP + L-Glutamate + Ammonia <=> ADP + Orthophosphate + L-Glutamine (R00253, EC 6.3.1.2). Catalysed by glutamine synthetase: DehalGT_0906, DehalGT_1293.
- L-Glutamine => L-Glutamate. 2 L-Glutamate + NADP+ <=> L-Glutamine + 2-Oxoglutarate + NADPH + H+ (R00114, EC 1.4.1.13). Catalysed by glutamate synthase (NADPH) small chain: DehalGT_0037.
- L-Threonine <=> Glycine. L-Threonine <=> Glycine + Acetaldehyde (R00751, EC 4.1.2.48). Catalysed by threonine aldolase: DehalGT_0181.
- Glycine <=> L-Serine. 5,10-Methylenetetrahydrofolate + Glycine + H2O <=> Tetrahydrofolate + L-Serine (R00945, EC 2.1.2.1). Catalysed by glycine hydroxymethyltransferase: DehalGT_0377.
- (S)-1-Pyrroline-5-carboxylate => L-Proline. L-Proline + NAD+ <=> (S)-1-Pyrroline-5-carboxylate + NADH + H+ (R01248, EC 1.5.1.2). Catalysed by pyrroline-5-carboxylate reductase: DehalGT_0252.
- O-Phospho-L-serine => L-Cysteine. O-Phospho-L-serine + Hydrogen sulfide <=> L-Cysteine + Orthophosphate (R07274, EC 2.5.1.47). Catalysed by cysteine synthase: DehalGT_0918.
- L-Histidinol => L-Histidine. L-Histidinol + 2 NAD+ + H2O <=> L-Histidine + 2 NADH + 2 H+ (R01158, EC 1.1.1.23). Catalysed by histidinol dehydrogenase: DehalGT_0724.
- L-Leucine <=> 4-Methyl-2-oxopentanoate. L-Leucine + 2-Oxoglutarate <=> 4-Methyl-2-oxopentanoate + L-Glutamate (R01090, EC 2.6.1.42). Catalysed by branched-chain amino acid aminotransferase: DehalGT_0009.

[Modules complete in this genome]
- Lysine biosynthesis, DAP aminotransferase pathway, aspartate => lysine (M00527)
- Valine/isoleucine biosynthesis, pyruvate => valine / 2-oxobutanoate => isoleucine (M00019)
- Cysteine biosynthesis, serine => cysteine (M00021)
- Tryptophan biosynthesis, chorismate => tryptophan (M00023)
- Ornithine biosynthesis, glutamate => ornithine (M00028)
- PRPP biosynthesis, ribose-5P => PRPP (M00005)
- Pentose phosphate pathway, non-oxidative phase, fructose-6P => ribose-5P (M00007)
- Proline biosynthesis, glutamate => proline (M00015)
- Leucine biosynthesis, 2-oxoisovalerate => 2-oxoisocaproate (M00432)
- Arginine biosynthesis, ornithine => arginine (M00844)
